Carbon metabolism - Burkholderia pseudomallei 1026b
KEGG pathway bpz01200
Organism: Burkholderia pseudomallei 1026b (Prokaryotes > Bacteria > Betaproteobacteria > Burkholderia)
The steps and any description are KEGG's general ones. This genome's genes are matched to them by orthology.
Only part of this genome's gene assignments is listed here.
Class: Pathway map

[Pentose phosphate pathway (Pentose phosphate cycle) (module M00004, complete in this genome)]
(1) beta-D-Glucose 6-phosphate => D-Glucono-1,5-lactone 6-phosphate. beta-D-Glucose 6-phosphate + NADP+ <=> D-Glucono-1,5-lactone 6-phosphate + NADPH + H+ (R02736, EC 1.1.1.363, 1.1.1.49). Catalysed by glucose-6-phosphate 1-dehydrogenase: zwf (BP1026B_I0709). Alternatively: beta-D-Glucose 6-phosphate + NAD+ <=> D-Glucono-1,5-lactone 6-phosphate + NADH + H+ (R10907, EC 1.1.1.363). Catalysed by glucose-6-phosphate 1-dehydrogenase: zwf.
(2) D-Glucono-1,5-lactone 6-phosphate => 6-Phospho-D-gluconate. D-Glucono-1,5-lactone 6-phosphate + H2O <=> 6-Phospho-D-gluconate (R02035, EC 3.1.1.31). Catalysed by 6-phosphogluconolactonase: pgl (BP1026B_I0708); 6-phosphogluconolactonase: BP1026B_I2429.
(3) 6-Phospho-D-gluconate => D-Ribulose 5-phosphate. 6-Phospho-D-gluconate + NADP+ <=> D-Ribulose 5-phosphate + CO2 + NADPH + H+ (R01528, EC 1.1.1.44). Catalysed by 6-phosphogluconate dehydrogenase: gnd (BP1026B_II1874). Alternatively: 6-Phospho-D-gluconate + NAD+ <=> D-Ribulose 5-phosphate + CO2 + NADH + H+ (R10221, EC 1.1.1.343). Catalysed by 6-phosphogluconate dehydrogenase: gnd.
(4) D-Ribulose 5-phosphate <=> D-Xylulose 5-phosphate (R01529, EC 5.1.3.1). Catalysed by ribulose-phosphate 3-epimerase: BP1026B_I0252.
(5) From the product of step 3: D-Ribulose 5-phosphate <=> D-Ribose 5-phosphate. D-Ribose 5-phosphate <=> D-Ribulose 5-phosphate (R01056, EC 5.3.1.6). Catalysed by ribose 5-phosphate isomerase A: rpiA (BP1026B_I1832); ribose 5-phosphate isomerase B: BP1026B_II0281.
(6) D-Ribose 5-phosphate + D-Xylulose 5-phosphate <=> Sedoheptulose 7-phosphate + D-Glyceraldehyde 3-phosphate. Sedoheptulose 7-phosphate + D-Glyceraldehyde 3-phosphate <=> D-Ribose 5-phosphate + D-Xylulose 5-phosphate (R01641, EC 2.2.1.1). Catalysed by transketolase: tktA (BP1026B_I0356), BP1026B_I1167, BP1026B_I1168.
(7) Sedoheptulose 7-phosphate + D-Glyceraldehyde 3-phosphate <=> D-Erythrose 4-phosphate + D-Fructose 6-phosphate (R08575, EC 2.2.1.2). Catalysed by transaldolase: talB (BP1026B_I2442).
(8) D-Erythrose 4-phosphate + D-Xylulose 5-phosphate <=> D-Fructose 6-phosphate + D-Glyceraldehyde 3-phosphate. D-Fructose 6-phosphate + D-Glyceraldehyde 3-phosphate <=> D-Erythrose 4-phosphate + D-Xylulose 5-phosphate (R01067, EC 2.2.1.1). Catalysed by transketolase: tktA, BP1026B_I1167, BP1026B_I1168.
(9) D-Fructose 6-phosphate <=> alpha-D-Glucose 6-phosphate. alpha-D-Glucose 6-phosphate <=> D-Fructose 6-phosphate (R13199, EC 5.3.1.9). Catalysed by glucose-6-phosphate isomerase: pgi (BP1026B_I1348).
(10) alpha-D-Glucose 6-phosphate <=> beta-D-Glucose 6-phosphate (R02739, EC 5.3.1.9). Catalysed by glucose-6-phosphate isomerase: pgi.

[Glycolysis (Embden-Meyerhof pathway), glucose => pyruvate (module M00001, complete in this genome)]
(1) alpha-D-Glucose => alpha-D-Glucose 6-phosphate. ATP + alpha-D-Glucose <=> ADP + alpha-D-Glucose 6-phosphate (R01786, EC 2.7.1.2). Catalysed by glucokinase: glk (BP1026B_I0707).
(2) alpha-D-Glucose 6-phosphate <=> D-Fructose 6-phosphate. Reaction R13199 (pgi), as in step 9 of module M00004.
(3) D-Fructose 6-phosphate => D-Fructose 1,6-bisphosphate. ATP + D-Fructose 6-phosphate <=> ADP + D-Fructose 1,6-bisphosphate (R00756, EC 2.7.1.11). Catalysed by 6-phosphofructokinase 2: BP1026B_II2099.
(4) D-Fructose 1,6-bisphosphate <=> Glycerone phosphate + D-Glyceraldehyde 3-phosphate (R01068, EC 4.1.2.13). Catalysed by fructose-bisphosphate aldolase, class II: cbbA (BP1026B_I2752).
(5) Glycerone phosphate <=> D-Glyceraldehyde 3-phosphate. D-Glyceraldehyde 3-phosphate <=> Glycerone phosphate (R01015, EC 5.3.1.1). Catalysed by triosephosphate isomerase (TIM): tpiA (BP1026B_I2346).
(6) D-Glyceraldehyde 3-phosphate <=> 3-Phospho-D-glyceroyl phosphate. D-Glyceraldehyde 3-phosphate + Orthophosphate + NAD+ <=> 3-Phospho-D-glyceroyl phosphate + NADH + H+ (R01061, EC 1.2.1.12). Catalysed by glyceraldehyde 3-phosphate dehydrogenase (phosphorylating): gapA (BP1026B_I0357).
(7) 3-Phospho-D-glyceroyl phosphate <=> 3-Phospho-D-glycerate. ATP + 3-Phospho-D-glycerate <=> ADP + 3-Phospho-D-glyceroyl phosphate (R01512, EC 2.7.2.3). Catalysed by phosphoglycerate kinase: pgk (BP1026B_I2754).
(8) 3-Phospho-D-glycerate <=> 2-Phospho-D-glycerate. 2-Phospho-D-glycerate <=> 3-Phospho-D-glycerate (R01518, EC 5.4.2.11). Catalysed by 2,3-bisphosphoglycerate-dependent phosphoglycerate mutase: gpmA (BP1026B_I3063); 2,3-bisphosphoglycerate-dependent phosphoglycerate mutase: BP1026B_I0409.
(9) 2-Phospho-D-glycerate <=> Phosphoenolpyruvate. 2-Phospho-D-glycerate <=> Phosphoenolpyruvate + H2O (R00658, EC 4.2.1.11). Catalysed by enolase 1/2/3: eno (BP1026B_I1060).
(10) Phosphoenolpyruvate => Pyruvate. ATP + Pyruvate <=> ADP + Phosphoenolpyruvate (R00200, EC 2.7.1.40). Catalysed by pyruvate kinase: pykA (BP1026B_I2753), pyk (BP1026B_II0144).

[Citrate cycle (TCA cycle, Krebs cycle) (module M00009, complete in this genome)]
(1) Acetyl-CoA + Oxaloacetate <=> Citrate. Citrate + CoA <=> Acetyl-CoA + H2O + Oxaloacetate (R00351, EC 2.3.3.1, 2.3.3.5). Catalysed by citrate synthase: BP1026B_I2656, gltA (BP1026B_II1835); 2-methylcitrate synthase: prpC (BP1026B_II0230).
(2) Citrate => Isocitrate. Citrate <=> cis-Aconitate + H2O (R01325, EC 4.2.1.3). Catalysed by aconitate hydratase: BP1026B_II1847. Then: Isocitrate <=> cis-Aconitate + H2O (R01900, EC 4.2.1.3). Catalysed by aconitate hydratase: BP1026B_II1847. Alternatively: Citrate <=> Isocitrate (R01324, EC 4.2.1.3). Catalysed by aconitate hydratase: BP1026B_II1847.
(3) Isocitrate => 2-Oxoglutarate. Isocitrate + NADP+ <=> Oxalosuccinate + NADPH + H+ (R01899, EC 1.1.1.42). Catalysed by isocitrate dehydrogenase: icd (BP1026B_I2646). Then: Oxalosuccinate <=> 2-Oxoglutarate + CO2 (R00268, EC 1.1.1.42). Catalysed by isocitrate dehydrogenase: icd. Alternatively: Isocitrate + NADP+ <=> 2-Oxoglutarate + CO2 + NADPH + H+ (R00267, EC 1.1.1.42). Catalysed by isocitrate dehydrogenase: icd.
(4) 2-Oxoglutarate + Enzyme N6-(lipoyl)lysine => [Dihydrolipoyllysine-residue succinyltransferase] S-succinyldihydrolipoyllysine. 2-Oxoglutarate + Thiamin diphosphate <=> 3-Carboxy-1-hydroxypropyl-ThPP + CO2 (R00621, EC 1.2.4.2). Catalysed by 2-oxoglutarate dehydrogenase E1 component: sucA (BP1026B_I1875). Then: 3-Carboxy-1-hydroxypropyl-ThPP + Enzyme N6-(lipoyl)lysine <=> [Dihydrolipoyllysine-residue succinyltransferase] S-succinyldihydrolipoyllysine + Thiamin diphosphate (R03316, EC 1.2.4.2). Catalysed by 2-oxoglutarate dehydrogenase E1 component: sucA. Alternatively: 2-Oxoglutarate + Enzyme N6-(lipoyl)lysine <=> [Dihydrolipoyllysine-residue succinyltransferase] S-succinyldihydrolipoyllysine + CO2 (R01700, EC 1.2.4.2). Catalysed by 2-oxoglutarate dehydrogenase E1 component: sucA.
(5) [Dihydrolipoyllysine-residue succinyltransferase] S-succinyldihydrolipoyllysine => Succinyl-CoA + Enzyme N6-(dihydrolipoyl)lysine. Succinyl-CoA + Enzyme N6-(dihydrolipoyl)lysine <=> CoA + [Dihydrolipoyllysine-residue succinyltransferase] S-succinyldihydrolipoyllysine (R02570, EC 2.3.1.61). Catalysed by 2-oxoglutarate dehydrogenase E2 component (dihydrolipoamide succinyltransferase): sucB (BP1026B_I1874).
(6) Enzyme N6-(dihydrolipoyl)lysine => Enzyme N6-(lipoyl)lysine. Enzyme N6-(dihydrolipoyl)lysine + NAD+ <=> Enzyme N6-(lipoyl)lysine + NADH + H+ (R07618, EC 1.8.1.4). Catalysed by dihydrolipoyl dehydrogenase: BP1026B_I1030, odhL (BP1026B_I1873), lpdV (BP1026B_II2445).
(7) Succinyl-CoA <=> Succinate. ATP + Succinate + CoA <=> ADP + Orthophosphate + Succinyl-CoA (R00405, EC 6.2.1.5). Catalysed by succinyl-CoA synthetase alpha subunit: sucD (BP1026B_I2770); succinyl-CoA synthetase beta subunit: sucC (BP1026B_I2771). Alternatively: Succinyl-CoA + Acetate <=> Acetyl-CoA + Succinate (R10343, EC 2.8.3.18). Catalysed by succinyl-CoA:acetate CoA-transferase: BP1026B_II0569.
(8) Succinate <=> Fumarate. Quinone + Succinate <=> Hydroquinone + Fumarate (R02164, EC 1.3.5.1). Catalysed by succinate dehydrogenase flavoprotein subunit: sdhA (BP1026B_II1838); succinate dehydrogenase iron-sulfur subunit: sdhB (BP1026B_II1837), BP1026B_II2435; succinate dehydrogenase cytochrome b subunit: BP1026B_II1840; succinate dehydrogenase membrane anchor subunit: BP1026B_II1839.
(9) Fumarate <=> (S)-Malate. (S)-Malate <=> Fumarate + H2O (R01082, EC 4.2.1.2). Catalysed by fumarate hydratase, class I: BP1026B_II0413; fumarate hydratase, class II: fumC (BP1026B_I0844).
(10) (S)-Malate <=> Oxaloacetate. (S)-Malate + NAD+ <=> Oxaloacetate + NADH + H+ (R00342, EC 1.1.1.37). Catalysed by malate dehydrogenase: mdh (BP1026B_II1843).

[Methylcitrate cycle (module M00982, complete in this genome)]
(1) Oxaloacetate + Propanoyl-CoA <=> 2-Methylcitrate. 2-Methylcitrate + CoA <=> Propanoyl-CoA + Oxaloacetate + H2O (R00931, EC 2.3.3.5). Catalysed by 2-methylcitrate synthase: prpC.
(2) 2-Methylcitrate => 2-Methyl-trans-aconitate. 2-Methylcitrate <=> 2-Methyl-trans-aconitate + H2O (R11263, EC 4.2.1.117). Catalysed by 2-methylcitrate dehydratase (2-methyl-trans-aconitate forming): acnA (BP1026B_II0231).
(3) 2-Methyl-trans-aconitate => (Z)-But-2-ene-1,2,3-tricarboxylate. Reaction R11264.
* Alternative to steps 2-3: 2-Methylcitrate => (Z)-But-2-ene-1,2,3-tricarboxylate. 2-Methylcitrate <=> (Z)-But-2-ene-1,2,3-tricarboxylate + H2O (R04424, EC 4.2.1.79). Catalysed by 2-methylcitrate dehydratase: prpD (BP1026B_II1846), BP1026B_II2326.
(4) (Z)-But-2-ene-1,2,3-tricarboxylate <=> (2S,3R)-3-Hydroxybutane-1,2,3-tricarboxylate. (2S,3R)-3-Hydroxybutane-1,2,3-tricarboxylate <=> (Z)-But-2-ene-1,2,3-tricarboxylate + H2O (R04425, EC 4.2.1.99). Catalysed by aconitate hydratase A / 2-methylisocitrate dehydratase: BP1026B_II1847.
(5) (2S,3R)-3-Hydroxybutane-1,2,3-tricarboxylate <=> Succinate. (2S,3R)-3-Hydroxybutane-1,2,3-tricarboxylate <=> Pyruvate + Succinate (R00409, EC 4.1.3.30). Catalysed by isocitrate/methylisocitrate lyase: aceA (BP1026B_I1208); methylisocitrate lyase: prpB (BP1026B_II0229).
(6) Succinate <=> Fumarate. Reaction R02164 (sdhA, sdhB, BP1026B_II2435, BP1026B_II1840, BP1026B_II1839), as in step 8 of module M00009.
(7) Fumarate <=> (S)-Malate. Reaction R01082 (BP1026B_II0413, fumC), as in step 9 of module M00009.
(8) (S)-Malate <=> Oxaloacetate. Reaction R00342 (mdh), as in step 10 of module M00009.

[Glyoxylate cycle (module M00012, complete in this genome)]
(1) Acetyl-CoA + Oxaloacetate <=> Citrate. Reaction R00351 (BP1026B_I2656, gltA, prpC), as in step 1 of module M00009.
(2) Citrate => cis-Aconitate. Reaction R01325 (BP1026B_II1847), as in step 2 of module M00009.
(3) cis-Aconitate => Isocitrate. Reaction R01900 (BP1026B_II1847), as in step 2 of module M00009.
(4) Isocitrate => Glyoxylate. Isocitrate <=> Succinate + Glyoxylate (R00479, EC 4.1.3.1). Catalysed by isocitrate/methylisocitrate lyase: aceA.
(5) Acetyl-CoA + Glyoxylate <=> (S)-Malate. (S)-Malate + CoA <=> Acetyl-CoA + H2O + Glyoxylate (R00472, EC 2.3.3.9). Catalysed by malate synthase: aceB (BP1026B_I1204).
(6) (S)-Malate <=> Oxaloacetate. Reaction R00342 (mdh), as in step 10 of module M00009.

[Entner-Doudoroff pathway, glucose-6P => glyceraldehyde-3P + pyruvate (module M00008, complete in this genome)]
(1) beta-D-Glucose 6-phosphate => D-Glucono-1,5-lactone 6-phosphate. Reaction R02736 (zwf), as in step 1 of module M00004.
(2) D-Glucono-1,5-lactone 6-phosphate => 6-Phospho-D-gluconate. Reaction R02035 (pgl, BP1026B_I2429), as in step 2 of module M00004.
(3) 6-Phospho-D-gluconate => 2-Dehydro-3-deoxy-6-phospho-D-gluconate. 6-Phospho-D-gluconate <=> 2-Dehydro-3-deoxy-6-phospho-D-gluconate + H2O (R02036, EC 4.2.1.12). Catalysed by phosphogluconate dehydratase: edd (BP1026B_I0378).
(4) 2-Dehydro-3-deoxy-6-phospho-D-gluconate <=> D-Glyceraldehyde 3-phosphate + Pyruvate (R05605, EC 4.1.2.14). Catalysed by 2-dehydro-3-deoxyphosphogluconate aldolase / (4S)-4-hydroxy-2-oxoglutarate aldolase: eda (BP1026B_I0379).

[Glycine cleavage system (module M00621, complete in this genome)]
(1) Glycine + Lipoylprotein <=> [Protein]-S8-aminomethyldihydrolipoyllysine + CO2 (R03425, EC 1.4.4.2). Catalysed by glycine cleavage system P protein (glycine dehydrogenase): gcvP (BP1026B_I3650).
(2) [Protein]-S8-aminomethyldihydrolipoyllysine + Tetrahydrofolate <=> Dihydrolipoylprotein + 5,10-Methylenetetrahydrofolate + Ammonia (R04125, EC 2.1.2.10). Catalysed by glycine cleavage system T protein (aminomethyltransferase): gcvT (BP1026B_I3647).
(3) Dihydrolipoylprotein => Lipoylprotein. Dihydrolipoylprotein + NAD+ <=> Lipoylprotein + NADH + H+ (R03815, EC 1.8.1.4). Catalysed by dihydrolipoyl dehydrogenase: BP1026B_I1030, odhL, lpdV.
(4) From the substrate of step 2: Glycine + Tetrahydrofolate => Ammonia + 5,10-Methylenetetrahydrofolate. Glycine + Tetrahydrofolate + NAD+ <=> 5,10-Methylenetetrahydrofolate + Ammonia + CO2 + NADH + H+ (R01221, EC 1.4.1.27). Catalysed by glycine cleavage system P protein (glycine dehydrogenase): gcvP; dihydrolipoyl dehydrogenase: BP1026B_I1030, odhL, lpdV; glycine cleavage system T protein (aminomethyltransferase): gcvT; glycine cleavage system H protein: gcvH (BP1026B_I3648).

[Serine biosynthesis, glycerate-3P => serine (module M00020, complete in this genome)]
(1) 3-Phospho-D-glycerate => 3-Phosphonooxypyruvate. 3-Phospho-D-glycerate + NAD+ <=> 3-Phosphonooxypyruvate + NADH + H+ (R01513, EC 1.1.1.95). Catalysed by D-3-phosphoglycerate dehydrogenase / 2-oxoglutarate reductase: BP1026B_I0112, serA (BP1026B_I2297).
(2) 3-Phosphonooxypyruvate => O-Phospho-L-serine. O-Phospho-L-serine + 2-Oxoglutarate <=> 3-Phosphonooxypyruvate + L-Glutamate (R04173, EC 2.6.1.52). Catalysed by phosphoserine aminotransferase: serC (BP1026B_I0794), BP1026B_I1171.
(3) O-Phospho-L-serine => L-Serine. O-Phospho-L-serine + H2O <=> L-Serine + Orthophosphate (R00582, EC 3.1.3.3). Catalysed by phosphoserine phosphatase: BP1026B_I1479.

[Phosphate acetyltransferase-acetate kinase pathway, acetyl-CoA => acetate (module M00579, complete in this genome)]
(1) Acetyl-CoA <=> Acetyl phosphate. Acetyl-CoA + Orthophosphate <=> CoA + Acetyl phosphate (R00230, EC 2.3.1.8). Catalysed by phosphate acetyltransferase: BP1026B_II2096.
(2) Acetyl phosphate <=> Acetate. ATP + Acetate <=> ADP + Acetyl phosphate (R00315, EC 2.7.2.1). Catalysed by acetate kinase: BP1026B_II2097.

[Reductive pentose phosphate cycle (Calvin cycle) (module M00165, partly present)]
(1) CO2 + D-Ribulose 1,5-bisphosphate => 3-Phospho-D-glycerate. Reaction R00024.
(2) 3-Phospho-D-glycerate <=> 3-Phospho-D-glyceroyl phosphate. Reaction R01512 (pgk), as in step 7 of module M00001.
(3) 3-Phospho-D-glyceroyl phosphate <=> D-Glyceraldehyde 3-phosphate. Reaction R01061 (gapA), as in step 6 of module M00001.
(4) D-Glyceraldehyde 3-phosphate <=> Glycerone phosphate. Reaction R01015 (tpiA), as in step 5 of module M00001.
(5) D-Glyceraldehyde 3-phosphate + Glycerone phosphate <=> D-Fructose 1,6-bisphosphate. Reaction R01068 (cbbA), as in step 4 of module M00001.
(6) D-Fructose 1,6-bisphosphate => D-Fructose 6-phosphate. D-Fructose 1,6-bisphosphate + H2O <=> D-Fructose 6-phosphate + Orthophosphate (R00762, EC 3.1.3.11). Catalysed by fructose-1,6-bisphosphatase I: fbp (BP1026B_I0765).
(7) D-Fructose 6-phosphate + D-Glyceraldehyde 3-phosphate <=> D-Erythrose 4-phosphate + D-Xylulose 5-phosphate. Reaction R01067 (tktA, BP1026B_I1167, BP1026B_I1168), as in step 8 of module M00004.
(8) D-Erythrose 4-phosphate + Glycerone phosphate => Sedoheptulose 1,7-bisphosphate. Sedoheptulose 1,7-bisphosphate <=> Glycerone phosphate + D-Erythrose 4-phosphate (R01829, EC 4.1.2.13). Catalysed by fructose-bisphosphate aldolase, class II: cbbA.
(9) From the product of step 7: D-Erythrose 4-phosphate + D-Fructose 6-phosphate <=> Sedoheptulose 7-phosphate + D-Glyceraldehyde 3-phosphate. Reaction R08575 (talB), as in step 7 of module M00004.
(10) From the product of step 8: Sedoheptulose 1,7-bisphosphate => Sedoheptulose 7-phosphate. Reaction R01845.
(11) Sedoheptulose 7-phosphate + D-Glyceraldehyde 3-phosphate <=> D-Ribose 5-phosphate + D-Xylulose 5-phosphate. Reaction R01641 (tktA, BP1026B_I1167, BP1026B_I1168), as in step 6 of module M00004.
(12) D-Ribose 5-phosphate <=> D-Ribulose 5-phosphate. Reaction R01056 (rpiA, BP1026B_II0281), as in step 5 of module M00004.
(13) From the product of step 11: D-Xylulose 5-phosphate <=> D-Ribulose 5-phosphate. Reaction R01529 (BP1026B_I0252), as in step 4 of module M00004.
(14) D-Ribulose 5-phosphate => D-Ribulose 1,5-bisphosphate. Reaction R01523.

[C4-dicarboxylic acid cycle, NADP - malic enzyme type (module M00172, partly present)]
(1) Phosphoenolpyruvate => Oxaloacetate. Orthophosphate + Oxaloacetate <=> H2O + Phosphoenolpyruvate + CO2 (R00345, EC 4.1.1.31). Catalysed by phosphoenolpyruvate carboxylase: BP1026B_I2525.
(2) Oxaloacetate <=> (S)-Malate. Reaction R00343.
(3) (S)-Malate <=> Pyruvate + CO2. (S)-Malate + NADP+ <=> Pyruvate + CO2 + NADPH + H+ (R00216, EC 1.1.1.40). Catalysed by malate dehydrogenase (oxaloacetate-decarboxylating)(NADP+): maeB (BP1026B_I0350), BP1026B_I3484.
(4) Pyruvate => Phosphoenolpyruvate. Reaction R00206.

[Further reactions]
* Acetyl-CoA => Malonyl-CoA. ATP + Acetyl-CoA + HCO3- <=> ADP + Orthophosphate + Malonyl-CoA (R00742, EC 6.4.1.2). Catalysed by acetyl-CoA carboxylase, biotin carboxylase subunit: accC (BP1026B_I0323), BP1026B_II0219; acetyl-CoA carboxylase carboxyl transferase subunit alpha: accA (BP1026B_I1148); acetyl-CoA carboxylase carboxyl transferase subunit beta: accD (BP1026B_II1814).
* 3-Hydroxypropionyl-CoA => Propenoyl-CoA. 3-Hydroxypropionyl-CoA <=> Propenoyl-CoA + H2O (R03045, EC 4.2.1.17). Catalysed by 3-hydroxyacyl-CoA dehydrogenase / enoyl-CoA hydratase / 3-hydroxybutyryl-CoA epimerase: BP1026B_I0065.
* Crotonoyl-CoA <=> (S)-3-Hydroxybutanoyl-CoA. (S)-3-Hydroxybutanoyl-CoA <=> Crotonoyl-CoA + H2O (R03026, EC 4.2.1.17). Catalysed by 3-hydroxyacyl-CoA dehydrogenase / enoyl-CoA hydratase / 3-hydroxybutyryl-CoA epimerase: BP1026B_I0065.
* (S)-3-Hydroxybutanoyl-CoA <=> Acetoacetyl-CoA. (S)-3-Hydroxybutanoyl-CoA + NAD+ <=> Acetoacetyl-CoA + NADH + H+ (R01975, EC 1.1.1.35). Catalysed by 3-hydroxyacyl-CoA dehydrogenase / enoyl-CoA hydratase / 3-hydroxybutyryl-CoA epimerase: BP1026B_I0065; 3-hydroxyacyl-CoA dehydrogenase: BP1026B_I1359, BP1026B_I2876, BP1026B_I3087.
* Acetoacetyl-CoA <=> Acetyl-CoA. 2 Acetyl-CoA <=> CoA + Acetoacetyl-CoA (R00238, EC 2.3.1.16, 2.3.1.9). Catalysed by acetyl-CoA C-acetyltransferase: BP1026B_I0064, BP1026B_I1361, phbA (BP1026B_I1470), BP1026B_I1476, BP1026B_I3135.
* Pyruvate => Phosphoenolpyruvate. ATP + Pyruvate + H2O <=> AMP + Phosphoenolpyruvate + Orthophosphate (R00199, EC 2.7.9.2). Catalysed by pyruvate, water dikinase: ppsA (BP1026B_I1255).
* Acetoacetyl-CoA <=> (R)-3-Hydroxybutanoyl-CoA. (R)-3-Hydroxybutanoyl-CoA + NADP+ <=> Acetoacetyl-CoA + NADPH + H+ (R01977, EC 1.1.1.36). Catalysed by acetoacetyl-CoA reductase: phbB (BP1026B_I1471), BP1026B_II2055.
* Hydrogen peroxide => Oxygen. 2 Hydrogen peroxide <=> Oxygen + 2 H2O (R00009, EC 1.11.1.6). Catalysed by catalase: BP1026B_I0073, katB (BP1026B_II1088), katE (BP1026B_II2382).
* Glycine => L-Serine. 5,10-Methylenetetrahydrofolate + Glycine + H2O <=> Tetrahydrofolate + L-Serine (R00945, EC 2.1.2.1). Catalysed by glycine hydroxymethyltransferase: glyA (BP1026B_I0555), BP1026B_II0605.
* Acetate => Acetyl-CoA. ATP + Acetate + CoA <=> AMP + Diphosphate + Acetyl-CoA (R00235, EC 6.2.1.1). Catalysed by acetyl-CoA synthetase: BP1026B_I2077, acoE (BP1026B_II0416), BP1026B_II0683.
* 10-Formyltetrahydrofolate => 5,10-Methenyltetrahydrofolate. 5,10-Methenyltetrahydrofolate + H2O <=> 10-Formyltetrahydrofolate + H+ (R01655, EC 3.5.4.9). Catalysed by methylenetetrahydrofolate dehydrogenase (NADP+) / methenyltetrahydrofolate cyclohydrolase: folD (BP1026B_I1025).
* 5,10-Methenyltetrahydrofolate => 5,10-Methylenetetrahydrofolate. 5,10-Methylenetetrahydrofolate + NADP+ <=> 5,10-Methenyltetrahydrofolate + NADPH (R01220, EC 1.5.1.5). Catalysed by methylenetetrahydrofolate dehydrogenase (NADP+) / methenyltetrahydrofolate cyclohydrolase: folD.
* 5,10-Methylenetetrahydrofolate => 5-Methyltetrahydrofolate. 5-Methyltetrahydrofolate + NAD+ <=> 5,10-Methylenetetrahydrofolate + NADH + H+ (R07168, EC 1.5.1.54). Catalysed by methylenetetrahydrofolate reductase (NADH): metF (BP1026B_I3523).
* 3-Oxopropanoate => Acetyl-CoA. 3-Oxopropanoate + CoA + NAD+ <=> Acetyl-CoA + CO2 + NADH + H+ (R00705, EC 1.2.1.18, 1.2.1.27). Catalysed by malonate-semialdehyde dehydrogenase (acetylating) / methylmalonate-semialdehyde dehydrogenase: msdA (BP1026B_I3711), mmsA (BP1026B_II0682), BP1026B_II0816.
* 3-Oxopropanoate => Acetyl-CoA. 3-Oxopropanoate + CoA + NADP+ <=> Acetyl-CoA + CO2 + NADPH + H+ (R00706, EC 1.2.1.18). Catalysed by malonate-semialdehyde dehydrogenase (acetylating) / methylmalonate-semialdehyde dehydrogenase: msdA, mmsA, BP1026B_II0816.
* 2-Dehydro-3-deoxy-D-gluconate => 2-Dehydro-3-deoxy-6-phospho-D-gluconate. ATP + 2-Dehydro-3-deoxy-D-gluconate <=> ADP + 2-Dehydro-3-deoxy-6-phospho-D-gluconate (R01541, EC 2.7.1.45). Catalysed by 2-dehydro-3-deoxygluconokinase: BP1026B_I1475, BP1026B_I1515.
* Glycerone => Glycerone phosphate. ATP + Glycerone <=> ADP + Glycerone phosphate (R01011, EC 2.7.1.29). Catalysed by triose/dihydroxyacetone kinase / FAD-AMP lyase (cyclizing): BP1026B_I1554.
* L-Serine => O-Acetyl-L-serine. L-Serine + Acetyl-CoA <=> O-Acetyl-L-serine + CoA (R00586, EC 2.3.1.30). Catalysed by serine O-acetyltransferase: BP1026B_I1141, BP1026B_II0039, BP1026B_II1429.
* D-Ribose 5-phosphate <=> 5-Phospho-alpha-D-ribose 1-diphosphate. ATP + D-Ribose 5-phosphate <=> AMP + 5-Phospho-alpha-D-ribose 1-diphosphate (R01049, EC 2.7.6.1). Catalysed by ribose-phosphate pyrophosphokinase: prs (BP1026B_I2975).
* 2-Oxoglutarate <=> L-Glutamate. L-Glutamate + NADP+ + H2O <=> 2-Oxoglutarate + Ammonia + NADPH + H+ (R00248, EC 1.4.1.3). Catalysed by glutamate dehydrogenase (NAD(P)+): BP1026B_I0385.
* Pyruvate => Acetyl-CoA. Pyruvate + CoA + NAD+ <=> Acetyl-CoA + CO2 + NADH + H+ (R00209, EC 1.2.1.104). Catalysed by pyruvate dehydrogenase E1 component: aceE (BP1026B_I1028), BP1026B_II1830; dihydrolipoyl dehydrogenase: BP1026B_I1030, odhL, lpdV; pyruvate dehydrogenase E2 component (dihydrolipoyllysine-residue acetyltransferase): pdhB (BP1026B_I1029).
* Succinate semialdehyde <=> 4-Hydroxybutanoic acid. 4-Hydroxybutanoic acid + NAD+ <=> Succinate semialdehyde + NADH + H+ (R01644, EC 1.1.1.61). Catalysed by 4-hydroxybutyrate dehydrogenase: BP1026B_I1971.
* Crotonoyl-CoA => Butanoyl-CoA. Butanoyl-CoA + NAD+ <=> Crotonoyl-CoA + NADH + H+ (R01171, EC 1.3.1.44). Catalysed by enoyl-[acyl-carrier protein] reductase / trans-2-enoyl-CoA reductase (NAD+): BP1026B_I1988.
* 2-Oxoglutarate => Succinyl-CoA. 2-Oxoglutarate + CoA + NAD+ <=> Succinyl-CoA + CO2 + NADH + H+ (R08549, EC 1.2.1.105). Catalysed by 2-oxoglutarate dehydrogenase E1 component: sucA; dihydrolipoyl dehydrogenase: BP1026B_I1030, odhL, lpdV; 2-oxoglutarate dehydrogenase E2 component (dihydrolipoamide succinyltransferase): sucB.
* alpha-D-Glucose 6-phosphate <=> beta-D-Fructose 6-phosphate (R02740, EC 5.3.1.9). Catalysed by glucose-6-phosphate isomerase: pgi.
* L-Serine => Ammonia + Pyruvate. L-Serine <=> Pyruvate + Ammonia (R00220, EC 4.3.1.17, 4.3.1.19). Catalysed by L-serine dehydratase: sdaA (BP1026B_I3652), sdaB (BP1026B_II1459); threonine dehydratase: BP1026B_I1299, BP1026B_II1360.
* Ammonia => Carbamoyl phosphate. ATP + Ammonia + HCO3- <=> ADP + Carbamoyl phosphate + H2O (R00150, EC 2.7.2.2). Catalysed by carbamate kinase: arcC (BP1026B_I1701).
* Formate => CO2. Formate + NAD+ <=> H+ + CO2 + NADH (R00519, EC 1.17.1.9). Catalysed by formate dehydrogenase major subunit: fdsA (BP1026B_I0782), fdoG (BP1026B_II1781), BP1026B_II1782; formate dehydrogenase iron-sulfur subunit: fdsB (BP1026B_I0783), fdoH (BP1026B_II1780); formate dehydrogenase subunit delta: fdsD (BP1026B_I0781); formate dehydrogenase subunit gamma: fdsG (BP1026B_I0784), fdoI (BP1026B_II1779).
* D-Gluconic acid => 6-Phospho-D-gluconate. ATP + D-Gluconic acid <=> ADP + 6-Phospho-D-gluconate (R01737, EC 2.7.1.12). Catalysed by gluconokinase: BP1026B_I0381.
* Formaldehyde => Formate. S-Formylglutathione + H2O <=> Formate + Glutathione (R00527, EC 3.1.2.12). Catalysed by S-formylglutathione hydrolase: fghA (BP1026B_I2730).
* Formaldehyde => Formate. Formaldehyde + NAD+ + H2O <=> Formate + NADH + H+ (R00604, EC 1.2.1.46). Catalysed by glutathione-independent formaldehyde dehydrogenase: fdhA (BP1026B_II0602).
* Formaldehyde => Formate. S-(Hydroxymethyl)glutathione + NAD+ <=> S-Formylglutathione + NADH + H+ (R06983, EC 1.1.1.284). Catalysed by S-(hydroxymethyl)glutathione dehydrogenase / alcohol dehydrogenase: flhA (BP1026B_I2731).
* D-Glucono-1,5-lactone => D-Gluconic acid. D-Glucono-1,5-lactone + H2O <=> D-Gluconic acid (R01519, EC 3.1.1.17). Catalysed by gluconolactonase: BP1026B_II0036.

[Modules complete in this genome]
* Serine biosynthesis, glycerate-3P => serine (M00020)
* Citrate cycle, first carbon oxidation, oxaloacetate => 2-oxoglutarate (M00010)
* Citrate cycle, second carbon oxidation, 2-oxoglutarate => oxaloacetate (M00011)
* Glyoxylate cycle (M00012)
* Glycolysis, core module involving three-carbon compounds (M00002)
* Pentose phosphate pathway (Pentose phosphate cycle) (M00004)
* PRPP biosynthesis, ribose-5P => PRPP (M00005)
* Pentose phosphate pathway, oxidative phase, glucose-6P => ribulose-5P (M00006)
* Glycolysis (Embden-Meyerhof pathway), glucose => pyruvate (M00001)
* Pentose phosphate pathway, non-oxidative phase, fructose-6P => ribose-5P (M00007)
* Entner-Doudoroff pathway, glucose-6P => glyceraldehyde-3P + pyruvate (M00008)
* Citrate cycle (TCA cycle, Krebs cycle) (M00009)
* Glycine cleavage system (M00621)
* Phosphate acetyltransferase-acetate kinase pathway, acetyl-CoA => acetate (M00579)
* CAM (Crassulacean acid metabolism), dark (M00168)
* Pyruvate oxidation, pyruvate => acetyl-CoA (M00307)
* Methylcitrate cycle (M00982)
